Xenobiotic tolerance in an organism or community that the file does not name
Subsystem of SRR9220216.asm1 (Gibbons-Lab/2021_microbiome_course_data), a genome-scale metabolic model of an organism or community that the file does not name. It holds 11 reactions and 4 genes.
The model file names no subsystems; reactions are grouped by the subsystem or pathway that their identifiers have in BiGG, VMH, KEGG or MetaCyc, so a group may be only a fragment of its pathway.

reaction | equation | compartment | EC | gene rule | PMID
TNTR1: TNT nitroreductase 4 Hydroxylamino 2 6 dinitrotoluene | H+ + 2 NADPH + 2 4 6 Trinitrotoluene → 4 Hydroxylamino 2 6 dinitrotoluene + H2O + 2 NADP+ | cytosol | - | k141_240_45 | -
TNTHAC1: 2 4 6 dinitrotoluene meisenheimer dihydrideTNT derived hydroxylamines condensation | 4 Hydroxylamino 2 6 dinitrotoluene + 2 4 6 trinitrotoluene Meisenheimer dihydride complex → N N bis 3 5 dinitrotolyl amine + H2O + Nitrite | cytosol | - | none (spontaneous) | -
DNTAep: N N bis 3 5 dinitrotolyl  amine extrusion pump | N N bis 3 5 dinitrotolyl amine [cytosol] + H+ [periplasm] → N N bis 3 5 dinitrotolyl amine [extracellular space] + H+ [cytosol] | several | - | k141_135_18 and k141_258_18 | -
TNTR1x: TNT nitroreductase 4 Hydroxylamino 2 6 dinitrotoluene | H+ + 2 NADH + 2 4 6 Trinitrotoluene → 4 Hydroxylamino 2 6 dinitrotoluene + H2O + 2 NAD+ | cytosol | - | k141_240_45 or k141_89_19 | -
TNTR2: TNT nitroreductase 2 Hydroxylamino 4 6 dinitrotoluene | H+ + 2 NADPH + 2 4 6 Trinitrotoluene → 2 Hydroxylamino 4 6 dinitrotoluene + H2O + 2 NADP+ | cytosol | - | k141_240_45 | -
TNTHAC2: 2 4 6 dinitrotoluene meisenheimer dihydrideTNT derived hydroxylamines condensation | 2 Hydroxylamino 4 6 dinitrotoluene + 2 4 6 trinitrotoluene Meisenheimer dihydride complex → N 2 methyl 3 5 dinitrophenyl 4 methyl 3 5 dinitroaniline + H2O + Nitrite | cytosol | - | none (spontaneous) | -
MDNTHAep: N  2 methyl 3 5 dinitrophenyl  4 methyl 3 5 dinitroaniline extrusion pump | N 2 methyl 3 5 dinitrophenyl 4 methyl 3 5 dinitroaniline [cytosol] + H+ [periplasm] → N 2 methyl 3 5 dinitrophenyl 4 methyl 3 5 dinitroaniline [extracellular space] + H+ [cytosol] | several | - | k141_135_18 and k141_258_18 | -
TNTR2x: TNT nitroreductase 2 Hydroxylamino 4 6 dinitrotoluene | H+ + 2 NADH + 2 4 6 Trinitrotoluene → 2 Hydroxylamino 4 6 dinitrotoluene + H2O + 2 NAD+ | cytosol | - | k141_240_45 | -
TNTR3: TNT nitroreductase Meisenheimer monohydride complex forming | H+ + NADPH + 2 2 4 6 Trinitrotoluene → NADP+ + 2 2 4 6 Trinitrotoluene Meisenheimer monohydride complex | cytosol | - | k141_240_45 | -
TNTR4: TNT nitroreductase Meisenheimer dihydride complex forming | H+ + NADPH + 2 2 4 6 Trinitrotoluene Meisenheimer monohydride complex → NADP+ + 2 2 4 6 trinitrotoluene Meisenheimer dihydride complex | cytosol | - | k141_240_45 | -
TNTep: 2 4 6 trinitrotoluene extrusion pump | H+ [periplasm] + 2 4 6 Trinitrotoluene [cytosol] → H+ [cytosol] + 2 4 6 Trinitrotoluene [extracellular space] | several | - | k141_135_18 and k141_258_18 | -